Lactobacillus plantarum strain MHO2.4 (Tjmoutinho/Lactobacillus): Ubiquinone and other terpenoid-quinone biosynthesis
Organism: Lactiplantibacillus plantarum
7 reactions and 8 genes.
The model file names no subsystems; reactions are grouped by the subsystem or pathway that their identifiers have in BiGG, VMH, KEGG or MetaCyc, so a group may be only a fragment of its pathway.

- 2-Oxoglutarate + L-Tyrosine ⇌ L-Glutamate + p-hydroxyphenylpyruvate in the cytosol. L-Tyrosine:2-oxoglutarate aminotransferase (EC 2.6.1.1, 2.6.1.5, 2.6.1.57), encoded by (1590_._336_._peg_._1158 or 1590_._336_._peg_._1159 or 1590_._336_._peg_._2812 or 1590_._336_._peg_._3028 or 1590_._336_._peg_._3111 or 1590_._336_._peg_._85 or 1590_._336_._peg_._949) or 1590_._336_._peg_._1061.
- S-Adenosyl-L-methionine + 2-Octaprenyl-6-methoxy-1,4-benzoquinone → S-Adenosyl-homocysteine + H+ + 2-Octaprenyl-3-methyl-6-methoxy-1,4-benzoquinone in the cytosol. rxn03397_c (EC 2.1.1.201), no gene assigned.
- NADPH + O2 + H+ + 2-Octaprenyl-3-methyl-6-methoxy-1,4-benzoquinone → H2O + NADP + 2-Octaprenyl-3-methyl-5-hydroxy-6-methoxy-1,4-benzoquinone in the cytosol. 2-Octaprenyl-3-methyl-6-methoxy-1,4-benzoquinone ,NADPH2:oxygen oxidoreductase (EC 1.14.13.-), no gene assigned.
- S-Adenosyl-L-methionine + 2-Octaprenyl-3-methyl-5-hydroxy-6-methoxy-1,4-benzoquinone → S-Adenosyl-homocysteine + H+ + Ubiquinone-8 in the cytosol. 3-demethylubiquinone-9 3-o-methyltransferase (EC 2.1.1.64), no gene assigned.
- 4-Hydroxybenzoate + Farnesylfarnesylgeraniol → PPi + H+ + 3-Octaprenyl-4-hydroxybenzoate in the cytosol. all-trans-octaprenyl-diphosphate:4-hydroxybenzoate 3-octaprenyltransferase (EC 2.5.1.-, 2.5.1.39), no gene assigned.
- H+ + 3-Octaprenyl-4-hydroxybenzoate → CO2 + 2-Octaprenylphenol in the cytosol. 3-octaprenyl-4-hydroxybenzoate carboxy-lyase (EC 4.1.1.-), no gene assigned.
- S-Adenosyl-L-methionine + 2-Octaprenyl-6-hydroxyphenol → S-Adenosyl-homocysteine + H+ + 2-Octaprenyl-6-methoxyphenol in the cytosol. S-adenosyl-L-methionine:3-(all-trans-octaprenyl)benzene-1,2-diol 2-O-methyltransferase (EC 2.1.1.222), no gene assigned.

Genes: 1590_._336_._peg_._1158, 1590_._336_._peg_._1159, 1590_._336_._peg_._2812, 1590_._336_._peg_._3028, 1590_._336_._peg_._3111, 1590_._336_._peg_._85, 1590_._336_._peg_._949, 1590_._336_._peg_._1061